# Cardiolipin Biosynthesis CL(a-13:0/a-17:0/i-13:0/a-15:0)[rac] (SMP0546083)

Organism: Bos taurus
Category: Metabolite Pathway / Metabolic
Propagated by homology from SMP0366301

## Description
Cardiolipin (CL) is an important component of the inner mitochondrial membrane where it constitutes about 20% of the total lipid composition. It is essential for the optimal function of numerous enzymes that are involved in mitochondrial energy metabolism (Wikipedia). Cardiolipin biosynthesis occurs mainly in the mitochondria, but there also exists an alternative synthesis route for CDP-diacylglycerol that takes place in the endoplasmic reticulum. This second route may supplement this pathway. All membrane-localized enzymes are coloured dark green in the image. First, dihydroxyacetone phosphate (or glycerone phosphate) from glycolysis is used by the cytosolic enzyme glycerol-3-phosphate dehydrogenase [NAD(+)] to synthesize sn-glycerol 3-phosphate. Second, the mitochondrial outer membrane enzyme glycerol-3-phosphate acyltransferase esterifies an acyl-group to the sn-1 position of sn-glycerol 3-phosphate to form 1-acyl-sn-glycerol 3-phosphate (lysophosphatidic acid or LPA). Third, the enzyme 1-acyl-sn-glycerol-3-phosphate acyltransferase converts LPA into phosphatidic acid (PA or 1,2-diacyl-sn-glycerol 3-phosphate) by esterifying an acyl-group to the sn-2 position of the glycerol backbone. PA is then transferred to the inner mitochondrial membrane to continue cardiolipin synthesis. Fourth, magnesium-dependent phosphatidate cytidylyltransferase catalyzes the conversion of PA into CDP-diacylglycerol. Fifth, CDP-diacylglycerol--glycerol-3-phosphate 3-phosphatidyltransferase synthesizes phosphatidylglycerophosphate (PGP). Sixth, phosphatidylglycerophosphatase and protein-tyrosine phosphatase dephosphorylates PGP to form phosphatidylglycerol (PG). Last, cardiolipin synthase catalyzes the synthesis of cardiolipin by transferring a phosphatidyl group from a second CDP-diacylglycerol to PG. It requires a divalent metal cation cofactor.

## Reactions among these elements
1. Dihydroxyacetone phosphate + NADH => Glycerol 3-phosphate + NAD; catalysed by Glycerol-3-phosphate dehydrogenase [NAD(+)], cytoplasmic (GPD1)
2. Anteisotridecanoyl-CoA + Glycerol 3-phosphate => Coenzyme A + LysoPA(a-13:0/0:0); catalysed by Glycerol-3-phosphate acyltransferase
3. LysoPA(a-13:0/0:0) + Anteisoheptadecanoyl-CoA => PA(a-13:0/a-17:0) + Coenzyme A; catalysed by 1-Acyl-sn-glycerol-3-phosphate acyltransferase epsilon
4. Cytidine triphosphate + PA(a-13:0/a-17:0) => Pyrophosphate + CDP-DG(a-13:0/a-17:0); catalysed by Phosphatidate cytidylyltransferase 2
5. CDP-DG(a-13:0/a-17:0) + Glycerol 3-phosphate => PGP(a-13:0/a-17:0) + Cytidine monophosphate; catalysed by CDP-diacylglycerol--glycerol-3-phosphate 3-phosphatidyltransferase, mitochondrial

## Proteins
Glycerol-3-phosphate dehydrogenase [NAD(+)], cytoplasmic (GPD1, Q5EA88); Glycerol-3-phosphate dehydrogenase [NAD(+)], cytoplasmic (GPD1, Q2HJE6); Phosphatidate cytidylyltransferase 2 (CDS2, A0JNC1); CDP-diacylglycerol--glycerol-3-phosphate 3-phosphatidyltransferase, mitochondrial (PGS1, Q2KJ28); Glycerol-3-phosphate acyltransferase; 1-Acyl-sn-glycerol-3-phosphate acyltransferase epsilon; Phosphatidylglycerophosphatase and protein-tyrosine phosphatase 1; Cardiolipin synthase

## Genes in the diagram
GPAM, AGPAT4, PTPMT1, CRLS1

## Metabolites
Anteisoheptadecanoyl-CoA; Anteisotridecanoyl-CoA; CDP-DG(a-13:0/a-17:0); CDP-DG(i-13:0/a-15:0); Coenzyme A; Cytidine monophosphate; Cytidine triphosphate; Dihydroxyacetone phosphate; Glycerol 3-phosphate; Hydrogen Ion; LysoPA(a-13:0/0:0); NAD; NADH; PA(a-13:0/a-17:0); PG(16:0/16:0); PGP(a-13:0/a-17:0); Phosphate; Pyrophosphate; Water

## References
PMID 16305752, PMID 16276094, PMID 19393038